Carbon metabolism - Streptococcus suis SS12 (serotype 1/2)
KEGG pathway suo01200
Organism: Streptococcus suis SS12 (serotype 1/2) (Prokaryotes > Bacteria > Bacilli > Streptococcus)
Genes are placed on KEGG's reference pathway by orthology. The organism may not use every step.
Class: Pathway map

Carbon metabolism is the most basic aspect of life. This map presents an overall view of central carbon metabolism, where the number of carbons is shown for each compound denoted by a circle, excluding a cofactor (CoA, CoM, THF, or THMPT) that is replaced by an asterisk. The map contains carbon utilization pathways of glycolysis (map00010), pentose phosphate pathway (map00030), and citrate cycle (map00020), and six known carbon fixation pathways (map00710 and map00720) as well as some pathways of methane metabolism (map00680). The six carbon fixation pathways are: (1) reductive pentose phosphate cycle (Calvin cycle) in plants and cyanobacteria that perform oxygenic photosynthesis, (2) reductive citrate cycle in photosynthetic green sulfur bacteria and some chemolithoautotrophs, (3) 3-hydroxypropionate bi-cycle in photosynthetic green nonsulfur bacteria, two variants of 4-hydroxybutyrate pathways in Crenarchaeota called (4) hydroxypropionate-hydroxybutyrate cycle and (5) dicarboxylate-hydroxybutyrate cycle, and (6) reductive acetyl-CoA pathway in methanogenic bacteria.

[Pentose phosphate pathway (Pentose phosphate cycle) (module M00004, complete in this genome)]
1) beta-D-Glucose 6-phosphate => D-Glucono-1,5-lactone 6-phosphate. beta-D-Glucose 6-phosphate + NADP+ <=> D-Glucono-1,5-lactone 6-phosphate + NADPH + H+ (R02736, EC 1.1.1.363, 1.1.1.49). Catalysed by glucose-6-phosphate 1-dehydrogenase: SSU12_1091. Alternatively: beta-D-Glucose 6-phosphate + NAD+ <=> D-Glucono-1,5-lactone 6-phosphate + NADH + H+ (R10907, EC 1.1.1.363). Catalysed by glucose-6-phosphate 1-dehydrogenase: SSU12_1091.
2) D-Glucono-1,5-lactone 6-phosphate => 6-Phospho-D-gluconate. D-Glucono-1,5-lactone 6-phosphate + H2O <=> 6-Phospho-D-gluconate (R02035, EC 3.1.1.31). Catalysed by 6-phosphogluconolactonase: SSU12_1382.
3) 6-Phospho-D-gluconate => D-Ribulose 5-phosphate. 6-Phospho-D-gluconate + NADP+ <=> D-Ribulose 5-phosphate + CO2 + NADPH + H+ (R01528, EC 1.1.1.44). Catalysed by 6-phosphogluconate dehydrogenase: SSU12_1678. Alternatively: 6-Phospho-D-gluconate + NAD+ <=> D-Ribulose 5-phosphate + CO2 + NADH + H+ (R10221, EC 1.1.1.343). Catalysed by 6-phosphogluconate dehydrogenase: SSU12_1678.
4) D-Ribulose 5-phosphate <=> D-Xylulose 5-phosphate (R01529, EC 5.1.3.1). Catalysed by ribulose-phosphate 3-epimerase: SSU12_1931.
5) From the product of step 3: D-Ribulose 5-phosphate <=> D-Ribose 5-phosphate. D-Ribose 5-phosphate <=> D-Ribulose 5-phosphate (R01056, EC 5.3.1.6). Catalysed by ribose 5-phosphate isomerase A: SSU12_1337.
6) D-Ribose 5-phosphate + D-Xylulose 5-phosphate <=> Sedoheptulose 7-phosphate + D-Glyceraldehyde 3-phosphate. Sedoheptulose 7-phosphate + D-Glyceraldehyde 3-phosphate <=> D-Ribose 5-phosphate + D-Xylulose 5-phosphate (R01641, EC 2.2.1.1). Catalysed by transketolase: SSU12_0185, SSU12_0186, SSU12_1988.
7) Sedoheptulose 7-phosphate + D-Glyceraldehyde 3-phosphate <=> D-Erythrose 4-phosphate + D-Fructose 6-phosphate (R08575, EC 2.2.1.2). Catalysed by transaldolase: SSU12_0665.
8) D-Erythrose 4-phosphate + D-Xylulose 5-phosphate <=> D-Fructose 6-phosphate + D-Glyceraldehyde 3-phosphate. D-Fructose 6-phosphate + D-Glyceraldehyde 3-phosphate <=> D-Erythrose 4-phosphate + D-Xylulose 5-phosphate (R01067, EC 2.2.1.1). Catalysed by transketolase: SSU12_0185, SSU12_0186, SSU12_1988.
9) D-Fructose 6-phosphate <=> alpha-D-Glucose 6-phosphate. alpha-D-Glucose 6-phosphate <=> D-Fructose 6-phosphate (R13199, EC 5.3.1.9). Catalysed by glucose-6-phosphate isomerase: pgi (SSU12_1985).
10) alpha-D-Glucose 6-phosphate <=> beta-D-Glucose 6-phosphate (R02739, EC 5.3.1.9). Catalysed by glucose-6-phosphate isomerase: pgi.

[Glycolysis (Embden-Meyerhof pathway), glucose => pyruvate (module M00001, complete in this genome)]
1) alpha-D-Glucose => alpha-D-Glucose 6-phosphate. ATP + alpha-D-Glucose <=> ADP + alpha-D-Glucose 6-phosphate (R01786, EC 2.7.1.2). Catalysed by glucokinase: SSU12_0774.
2) alpha-D-Glucose 6-phosphate <=> D-Fructose 6-phosphate. Reaction R13199 (pgi), as in step 9 of module M00004.
3) D-Fructose 6-phosphate => D-Fructose 1,6-bisphosphate. ATP + D-Fructose 6-phosphate <=> ADP + D-Fructose 1,6-bisphosphate (R00756, EC 2.7.1.11). Catalysed by 6-phosphofructokinase 1: SSU12_0502.
4) D-Fructose 1,6-bisphosphate <=> Glycerone phosphate + D-Glyceraldehyde 3-phosphate (R01068, EC 4.1.2.13). Catalysed by fructose-bisphosphate aldolase, class II: SSU12_0318.
5) Glycerone phosphate <=> D-Glyceraldehyde 3-phosphate. D-Glyceraldehyde 3-phosphate <=> Glycerone phosphate (R01015, EC 5.3.1.1). Catalysed by triosephosphate isomerase (TIM): tpiA (SSU12_0491).
6) D-Glyceraldehyde 3-phosphate <=> 3-Phospho-D-glyceroyl phosphate. D-Glyceraldehyde 3-phosphate + Orthophosphate + NAD+ <=> 3-Phospho-D-glyceroyl phosphate + NADH + H+ (R01061, EC 1.2.1.12). Catalysed by glyceraldehyde 3-phosphate dehydrogenase (phosphorylating): plr (SSU12_0153).
7) 3-Phospho-D-glyceroyl phosphate <=> 3-Phospho-D-glycerate. ATP + 3-Phospho-D-glycerate <=> ADP + 3-Phospho-D-glyceroyl phosphate (R01512, EC 2.7.2.3). Catalysed by phosphoglycerate kinase: pgk (SSU12_0154).
8) 3-Phospho-D-glycerate <=> 2-Phospho-D-glycerate. 2-Phospho-D-glycerate <=> 3-Phospho-D-glycerate (R01518, EC 5.4.2.11). Catalysed by 2,3-bisphosphoglycerate-dependent phosphoglycerate mutase: gpmA (SSU12_1587).
9) 2-Phospho-D-glycerate <=> Phosphoenolpyruvate. 2-Phospho-D-glycerate <=> Phosphoenolpyruvate + H2O (R00658, EC 4.2.1.11). Catalysed by enolase 1/2/3: eno (SSU12_1387).
10) Phosphoenolpyruvate => Pyruvate. ATP + Pyruvate <=> ADP + Phosphoenolpyruvate (R00200, EC 2.7.1.40). Catalysed by pyruvate kinase: SSU12_0503.

[Serine biosynthesis, glycerate-3P => serine (module M00020, complete in this genome)]
1) 3-Phospho-D-glycerate => 3-Phosphonooxypyruvate. 3-Phospho-D-glycerate + NAD+ <=> 3-Phosphonooxypyruvate + NADH + H+ (R01513, EC 1.1.1.95). Catalysed by D-3-phosphoglycerate dehydrogenase / 2-oxoglutarate reductase: SSU12_0622.
2) 3-Phosphonooxypyruvate => O-Phospho-L-serine. O-Phospho-L-serine + 2-Oxoglutarate <=> 3-Phosphonooxypyruvate + L-Glutamate (R04173, EC 2.6.1.52). Catalysed by phosphoserine aminotransferase: SSU12_0620.
3) O-Phospho-L-serine => L-Serine. O-Phospho-L-serine + H2O <=> L-Serine + Orthophosphate (R00582, EC 3.1.3.3). Catalysed by phosphoserine phosphatase: SSU12_1394.

[Citrate cycle, first carbon oxidation, oxaloacetate => 2-oxoglutarate (module M00010, complete in this genome)]
1) Oxaloacetate + Acetyl-CoA <=> Citrate. Citrate + CoA <=> Acetyl-CoA + H2O + Oxaloacetate (R00351, EC 2.3.3.1, 2.3.3.5). Catalysed by citrate synthase: SSU12_1107.
2) Citrate => Isocitrate. Citrate <=> cis-Aconitate + H2O (R01325, EC 4.2.1.3). Catalysed by aconitate hydratase: SSU12_1108. Then: Isocitrate <=> cis-Aconitate + H2O (R01900, EC 4.2.1.3). Catalysed by aconitate hydratase: SSU12_1108. Alternatively: Citrate <=> Isocitrate (R01324, EC 4.2.1.3). Catalysed by aconitate hydratase: SSU12_1108.
3) Isocitrate => 2-Oxoglutarate. Isocitrate + NADP+ <=> Oxalosuccinate + NADPH + H+ (R01899, EC 1.1.1.42). Catalysed by isocitrate dehydrogenase: SSU12_1106. Then: Oxalosuccinate <=> 2-Oxoglutarate + CO2 (R00268, EC 1.1.1.42). Catalysed by isocitrate dehydrogenase: SSU12_1106. Alternatively: Isocitrate + NADP+ <=> 2-Oxoglutarate + CO2 + NADPH + H+ (R00267, EC 1.1.1.42). Catalysed by isocitrate dehydrogenase: SSU12_1106.

[Cysteine biosynthesis, serine => cysteine (module M00021, complete in this genome)]
1) L-Serine => O-Acetyl-L-serine. L-Serine + Acetyl-CoA <=> O-Acetyl-L-serine + CoA (R00586, EC 2.3.1.30). Catalysed by serine O-acetyltransferase: SSU12_1862.
2) O-Acetyl-L-serine + Hydrogen sulfide => L-Cysteine. O-Acetyl-L-serine + Hydrogen sulfide <=> L-Cysteine + Acetate (R00897, EC 2.5.1.47). Catalysed by cysteine synthase: cysM (SSU12_0399).

[Phosphate acetyltransferase-acetate kinase pathway, acetyl-CoA => acetate (module M00579, complete in this genome)]
1) Acetyl-CoA <=> Acetyl phosphate. Acetyl-CoA + Orthophosphate <=> CoA + Acetyl phosphate (R00230, EC 2.3.1.8). Catalysed by phosphate acetyltransferase: eutD (SSU12_0977).
2) Acetyl phosphate <=> Acetate. ATP + Acetate <=> ADP + Acetyl phosphate (R00315, EC 2.7.2.1). Catalysed by acetate kinase: ackA (SSU12_0134).

[Semi-phosphorylative Entner-Doudoroff pathway, gluconate => glycerate-3P (module M00308, partly present)]
1) D-Gluconic acid => 2-Dehydro-3-deoxy-D-gluconate. Reaction R01538. No gene is listed for this step.
2) 2-Dehydro-3-deoxy-D-gluconate => 2-Dehydro-3-deoxy-6-phospho-D-gluconate. ATP + 2-Dehydro-3-deoxy-D-gluconate <=> ADP + 2-Dehydro-3-deoxy-6-phospho-D-gluconate (R01541, EC 2.7.1.45). Catalysed by 2-dehydro-3-deoxygluconokinase: SSU12_1072, SSU12_1126.
3) 2-Dehydro-3-deoxy-6-phospho-D-gluconate <=> D-Glyceraldehyde 3-phosphate + Pyruvate (R05605, EC 4.1.2.14). Catalysed by 2-dehydro-3-deoxyphosphogluconate aldolase / (4S)-4-hydroxy-2-oxoglutarate aldolase: SSU12_1069, SSU12_1125.
4) D-Glyceraldehyde 3-phosphate <=> 3-Phospho-D-glyceroyl phosphate. Reaction R01061 (plr), as in step 6 of module M00001.
5) 3-Phospho-D-glyceroyl phosphate <=> 3-Phospho-D-glycerate. Reaction R01512 (pgk), as in step 7 of module M00001.

[Further reactions]
Acetyl-CoA => Malonyl-CoA. ATP + Acetyl-CoA + HCO3- <=> ADP + Orthophosphate + Malonyl-CoA (R00742, EC 6.4.1.2). Catalysed by acetyl-CoA carboxylase, biotin carboxylase subunit: SSU12_1736; acetyl-CoA carboxylase carboxyl transferase subunit alpha: SSU12_1734; acetyl-CoA carboxylase carboxyl transferase subunit beta: SSU12_1735; acetyl-CoA carboxylase biotin carboxyl carrier protein: SSU12_1738.
Acetoacetyl-CoA <=> Acetyl-CoA. 2 Acetyl-CoA <=> CoA + Acetoacetyl-CoA (R00238, EC 2.3.1.9). Catalysed by acetyl-CoA C-acetyltransferase: SSU12_1588.
Pyruvate => Phosphoenolpyruvate. ATP + Pyruvate + H2O <=> AMP + Phosphoenolpyruvate + Orthophosphate (R00199, EC 2.7.9.2). Catalysed by pyruvate, water dikinase: SSU12_0855.
Phosphoenolpyruvate => Oxaloacetate. Orthophosphate + Oxaloacetate <=> H2O + Phosphoenolpyruvate + CO2 (R00345, EC 4.1.1.31). Catalysed by phosphoenolpyruvate carboxylase: SSU12_0487.
D-Erythrose 4-phosphate + Glycerone phosphate => Sedoheptulose 1,7-bisphosphate. Sedoheptulose 1,7-bisphosphate <=> Glycerone phosphate + D-Erythrose 4-phosphate (R01829, EC 4.1.2.13). Catalysed by fructose-bisphosphate aldolase, class II: SSU12_0318.
Glycine => L-Serine. 5,10-Methylenetetrahydrofolate + Glycine + H2O <=> Tetrahydrofolate + L-Serine (R00945, EC 2.1.2.1). Catalysed by glycine hydroxymethyltransferase: glyA (SSU12_0794).
Glycine => Ammonia. Glycine + Tetrahydrofolate + NAD+ <=> 5,10-Methylenetetrahydrofolate + Ammonia + CO2 + NADH + H+ (R01221, EC 1.4.1.27). Catalysed by dihydrolipoyl dehydrogenase: SSU12_1775.
Formate + Tetrahydrofolate => 10-Formyltetrahydrofolate. Tetrahydrofolate + Formate + ATP <=> ADP + Orthophosphate + 10-Formyltetrahydrofolate (R00943, EC 6.3.4.3). Catalysed by formate--tetrahydrofolate ligase: SSU12_0645.
10-Formyltetrahydrofolate => 5,10-Methenyltetrahydrofolate. 5,10-Methenyltetrahydrofolate + H2O <=> 10-Formyltetrahydrofolate + H+ (R01655, EC 3.5.4.9). Catalysed by methylenetetrahydrofolate dehydrogenase (NADP+) / methenyltetrahydrofolate cyclohydrolase: SSU12_0457.
5,10-Methenyltetrahydrofolate => 5,10-Methylenetetrahydrofolate. 5,10-Methylenetetrahydrofolate + NADP+ <=> 5,10-Methenyltetrahydrofolate + NADPH (R01220, EC 1.5.1.5). Catalysed by methylenetetrahydrofolate dehydrogenase (NADP+) / methenyltetrahydrofolate cyclohydrolase: SSU12_0457.
5,10-Methylenetetrahydrofolate => 5-Methyltetrahydrofolate. 5-Methyltetrahydrofolate + NAD+ <=> 5,10-Methylenetetrahydrofolate + NADH + H+ (R07168, EC 1.5.1.54). Catalysed by methylenetetrahydrofolate reductase (NADH): SSU12_1717.
Dihydrolipoylprotein => Lipoylprotein. Dihydrolipoylprotein + NAD+ <=> Lipoylprotein + NADH + H+ (R03815, EC 1.8.1.4). Catalysed by dihydrolipoyl dehydrogenase: SSU12_1775.
D-Ribose 5-phosphate <=> 5-Phospho-alpha-D-ribose 1-diphosphate. ATP + D-Ribose 5-phosphate <=> AMP + 5-Phospho-alpha-D-ribose 1-diphosphate (R01049, EC 2.7.6.1). Catalysed by ribose-phosphate pyrophosphokinase: SSU12_0022, SSU12_0982.
(Z)-But-2-ene-1,2,3-tricarboxylate <=> (2S,3R)-3-Hydroxybutane-1,2,3-tricarboxylate. (2S,3R)-3-Hydroxybutane-1,2,3-tricarboxylate <=> (Z)-But-2-ene-1,2,3-tricarboxylate + H2O (R04425, EC 4.2.1.99). Catalysed by aconitate hydratase A / 2-methylisocitrate dehydratase: SSU12_1108.
Pyruvate => Acetyl-CoA. Pyruvate + CoA + NAD+ <=> Acetyl-CoA + CO2 + NADH + H+ (R00209, EC 1.2.1.104). Catalysed by pyruvate dehydrogenase E1 component subunit alpha: SSU12_1778; pyruvate dehydrogenase E1 component subunit beta: SSU12_1777; dihydrolipoyl dehydrogenase: SSU12_1775; pyruvate dehydrogenase E2 component (dihydrolipoyllysine-residue acetyltransferase): SSU12_1776.
2-Oxoglutarate => Succinyl-CoA. 2-Oxoglutarate + CoA + NAD+ <=> Succinyl-CoA + CO2 + NADH + H+ (R08549, EC 1.2.1.105). Catalysed by dihydrolipoyl dehydrogenase: SSU12_1775.
alpha-D-Glucose 6-phosphate <=> beta-D-Fructose 6-phosphate (R02740, EC 5.3.1.9). Catalysed by glucose-6-phosphate isomerase: pgi.
L-Serine => Ammonia + Pyruvate. L-Serine <=> Pyruvate + Ammonia (R00220, EC 4.3.1.17, 4.3.1.19). Catalysed by L-serine dehydratase: sdhB (SSU12_2085), SSU12_2086; threonine dehydratase: SSU12_1820.
Ammonia => Carbamoyl phosphate. ATP + Ammonia + HCO3- <=> ADP + Carbamoyl phosphate + H2O (R00150, EC 2.7.2.2). Catalysed by carbamate kinase: SSU12_0583.

[Modules complete in this genome]
Serine biosynthesis, glycerate-3P => serine (M00020)
Cysteine biosynthesis, serine => cysteine (M00021)
Citrate cycle, first carbon oxidation, oxaloacetate => 2-oxoglutarate (M00010)
Glycolysis, core module involving three-carbon compounds (M00002)
Pentose phosphate pathway (Pentose phosphate cycle) (M00004)
PRPP biosynthesis, ribose-5P => PRPP (M00005)
Pentose phosphate pathway, oxidative phase, glucose-6P => ribulose-5P (M00006)
Glycolysis (Embden-Meyerhof pathway), glucose => pyruvate (M00001)
Pentose phosphate pathway, non-oxidative phase, fructose-6P => ribose-5P (M00007)
Phosphate acetyltransferase-acetate kinase pathway, acetyl-CoA => acetate (M00579)
Pyruvate oxidation, pyruvate => acetyl-CoA (M00307)
